One subsystem of azo_vine (PNNL-CompBio/CONCERTO), a genome-scale metabolic model of an organism or community that the file does not name: 14 reactions and 14 genes.

1. Phosphoribosylpyrophosphate synthetase, EC 2.7.6.1
   Alpha-D-Ribose 5-phosphate + ATP ⇌ H+ + 5-Phospho-alpha-D-ribose 1-diphosphate + AMP  (cytosol)
   Genes: Avin_41520

2. ATP phosphoribosyltransferase, EC 2.4.2.17
   ATP + 5-Phospho-alpha-D-ribose 1-diphosphate → 1-(5-Phosphoribosyl)-ATP + Diphosphate  (cytosol)
   Genes: Avin_12920

3. Phosphoribosyl-ATP pyrophosphatase, EC 3.6.1.31
   1-(5-Phosphoribosyl)-ATP + H2O → 1-(5-Phosphoribosyl)-AMP + H+ + Diphosphate  (cytosol)
   Genes: Avin_45450

4. Phosphoribosyl-AMP cyclohydrolase, EC 3.5.4.19
   1-(5-Phosphoribosyl)-AMP + H2O → 1-(5-Phosphoribosyl)-5-[(5-phosphoribosylamino)methylideneamino]imidazole-4-carboxamide  (cytosol)
   Genes: Avin_45440

5. 1-(5-phosphoribosyl)-5-[(5-phosphoribosylamino)methylideneamino)imidazole-4-carboxamide isomerase, EC 5.3.1.16
   1-(5-Phosphoribosyl)-5-[(5-phosphoribosylamino)methylideneamino]imidazole-4-carboxamide ⇌ 5-[(5-phospho-1-deoxyribulos-1-ylamino)methylideneamino]-1-(5-phosphoribosyl)imidazole-4-carboxamide  (cytosol)
   Genes: Avin_04620

6. Imidazole-glycerol-3-phosphate synthase, EC 2.4.2.-, 4.1.3.-, 4.3.2.
   L-Glutamine + 5-[(5-phospho-1-deoxyribulos-1-ylamino)methylideneamino]-1-(5-phosphoribosyl)imidazole-4-carboxamide → H+ + 5-Amino-1-(5-Phospho-D-ribosyl)imidazole-4-carboxamide + D-erythro-1-(Imidazol-4-yl)glycerol 3-phosphate + L-Glutamate  (cytosol)
   Genes: Avin_04600 and Avin_04630

7. Imidazoleglycerol-phosphate dehydratase, EC 4.2.1.19
   D-erythro-1-(Imidazol-4-yl)glycerol 3-phosphate → H2O + 3-(Imidazol-4-yl)-2-oxopropyl phosphate  (cytosol)
   Genes: Avin_04590

8. Histidinol-phosphate transaminase, EC 2.6.1.9
   L-Glutamate + 3-(Imidazol-4-yl)-2-oxopropyl phosphate → 2-Oxoglutarate + L-Histidinol phosphate  (cytosol)
   Genes: Avin_12940

9. Histidinol-phosphatase, EC 3.1.3.15
   L-Histidinol phosphate + H2O → Phosphate + L-Histidinol  (cytosol)
   Genes: Avin_04590

10. Histidinol dehydrogenase, EC 1.1.1.23
   2 NAD+ + H2O + L-Histidinol → 3 H+ + L-Histidine + 2 NADH  (cytosol)
   Genes: Avin_12930

11. Histidase r, EC 4.3.1.3
   L-Histidine ⇌ Ammonium + Urocanate  (cytosol)
   Genes: Avin_26290

12. Urocanase, EC 4.2.1.49
   H2O + Urocanate → 4-Imidazolone-5-propanoate  (cytosol)
   Genes: Avin_26180

13. Imidazolonepropionase, EC 3.5.2, 3.5.2.7
   H2O + 4-Imidazolone-5-propanoate → H+ + N-Formimidoyl-L-glutamate  (cytosol)
   Genes: Avin_26160

14. Imidazole acetaldeyde dehydrogenase, EC 1.2.1.3
   NAD+ + H2O + Imidazole-4-acetaldehyde → 2 H+ + NADH + Imidazole-4-acetate  (cytosol)
   Genes: Avin_47960

Subsystem: Histidine Metabolism